One subsystem of AGORA2 Enterococcus faecium E1162, a genome-scale metabolic model of Enterococcus faecium E1162, version 2.01: 5 reactions and 5 genes.

1. Dimethylallyltranstransferase, EC 2.5.1.1
   Dimethylallyl diphosphate + Isopentenyl diphosphate → Geranyl diphosphate + Diphosphate  (cytosol)
   Genes: unknown genes and EFME1162_RS15080

2. Geranyltranstransferase, EC 2.5.1.10
   Geranyl diphosphate + Isopentenyl diphosphate → Farnesyl diphosphate + Diphosphate  (cytosol)
   Genes: unknown genes and EFME1162_RS15080) or EFME1162_RS15080

3. Farnesyltranstransferase, EC 2.5.1.29
   Farnesyl diphosphate + Isopentenyl diphosphate → 2-trans,6-trans,10-trans-geranylgeranyl diphosphate(3-) + Diphosphate  (cytosol)
   Genes: EFME1162_RS21960 or EFME1162_RS21955

4. Farnesyltranstransferase (Trans, Trans, Cis-Geranylgeranyl Diphosphate-Generating), EC 2.5.1.-
   Farnesyl diphosphate + Isopentenyl diphosphate → Diphosphate + trans,trans,cis-Geranylgeranyl diphosphate  (cytosol)
   Genes: EFME1162_RS13835

5. Squalene epoxidase (nad[c])
   H+ + NADH + O2 + squalene → (S)-2,3-epoxysqualene + H2O + NAD+  (cytosol)
   Genes: WP_002295401.1

Genes: EFME1162_RS15080, EFME1162_RS21960, EFME1162_RS21955, EFME1162_RS13835, WP_002295401.1

Subsystem: Cholesterol metabolism